Pathway: Biosynthesis of nucleotide sugars - Micavibrio aeruginosavorus ARL-13
KEGG pathway mai01250
Organism: Micavibrio aeruginosavorus ARL-13 (Prokaryotes > Bacteria > Bdellovibrionota > Micavibrio)
Genes are placed on KEGG's reference pathway by orthology. The organism may not use every step.
Class: Pathway map

UDP-MurNAc biosynthesis, Fru-6P => UDP-MurNAc (module M00995, complete in this genome):
(1) D-Fructose 6-phosphate => D-Glucosamine 6-phosphate. L-Glutamine + D-Fructose 6-phosphate <=> L-Glutamate + D-Glucosamine 6-phosphate (R00768, EC 2.6.1.16). Catalysed by glutamine---fructose-6-phosphate transaminase (isomerizing): glmS (MICA_2394).
(2) D-Glucosamine 6-phosphate => alpha-D-Glucosamine 1-phosphate. alpha-D-Glucosamine 1-phosphate <=> D-Glucosamine 6-phosphate (R02060, EC 5.4.2.10). Catalysed by phosphoglucosamine mutase: glmM (MICA_521).
(3) alpha-D-Glucosamine 1-phosphate => N-Acetyl-alpha-D-glucosamine 1-phosphate. Acetyl-CoA + alpha-D-Glucosamine 1-phosphate <=> CoA + N-Acetyl-alpha-D-glucosamine 1-phosphate (R05332, EC 2.3.1.157). Catalysed by bifunctional UDP-N-acetylglucosamine pyrophosphorylase / glucosamine-1-phosphate N-acetyltransferase: glmU (MICA_2396).
(4) N-Acetyl-alpha-D-glucosamine 1-phosphate => UDP-N-acetyl-alpha-D-glucosamine. UTP + N-Acetyl-alpha-D-glucosamine 1-phosphate <=> Diphosphate + UDP-N-acetyl-alpha-D-glucosamine (R00416, EC 2.7.7.23). Catalysed by bifunctional UDP-N-acetylglucosamine pyrophosphorylase / glucosamine-1-phosphate N-acetyltransferase: glmU.
(5) UDP-N-acetyl-alpha-D-glucosamine => UDP-N-acetyl-3-(1-carboxyvinyl)-D-glucosamine. Phosphoenolpyruvate + UDP-N-acetyl-alpha-D-glucosamine <=> UDP-N-acetyl-3-(1-carboxyvinyl)-D-glucosamine + Orthophosphate (R00660, EC 2.5.1.7). Catalysed by UDP-N-acetylglucosamine 1-carboxyvinyltransferase: murA (MICA_617).
(6) UDP-N-acetyl-3-(1-carboxyvinyl)-D-glucosamine => UDP-N-acetylmuramate. UDP-N-acetylmuramate + NAD+ <=> UDP-N-acetyl-3-(1-carboxyvinyl)-D-glucosamine + NADH + H+ (R03191, EC 1.3.1.98). Catalysed by UDP-N-acetylmuramate dehydrogenase: murB (MICA_1898). Alternatively: UDP-N-acetylmuramate + NADP+ <=> UDP-N-acetyl-3-(1-carboxyvinyl)-D-glucosamine + NADPH + H+ (R03192, EC 1.3.1.98). Catalysed by UDP-N-acetylmuramate dehydrogenase: murB.

GDP-Man biosynthesis, Fru-6P => GDP-Man (module M01000, complete in this genome):
(1) D-Fructose 6-phosphate <=> D-Mannose 6-phosphate. D-Mannose 6-phosphate <=> D-Fructose 6-phosphate (R00772, EC 5.3.1.8). Catalysed by mannose-1-phosphate guanylyltransferase / mannose-6-phosphate isomerase: MICA_493.
(2) D-Mannose 6-phosphate <=> D-Mannose 1-phosphate (R01818, EC 5.4.2.8). Catalysed by phosphomannomutase: MICA_714.
(3) D-Mannose 1-phosphate => GDP-mannose. GTP + D-Mannose 1-phosphate <=> Diphosphate + GDP-mannose (R00885, EC 2.7.7.13). Catalysed by mannose-1-phosphate guanylyltransferase / mannose-6-phosphate isomerase: MICA_493.

GDP-L-Fuc biosynthesis, GDP-Man => GDP-L-Fuc (module M01016, complete in this genome):
(1) GDP-mannose => GDP-4-dehydro-6-deoxy-D-mannose. GDP-mannose <=> GDP-4-dehydro-6-deoxy-D-mannose + H2O (R00888, EC 4.2.1.47). Catalysed by GDPmannose 4,6-dehydratase: gmd (MICA_491).
(2) GDP-4-dehydro-6-deoxy-D-mannose => GDP-L-fucose. GDP-L-fucose + NADP+ <=> GDP-4-dehydro-6-deoxy-D-mannose + NADPH + H+ (R05692, EC 1.1.1.271). Catalysed by GDP-L-fucose synthase: ger1 (MICA_492).

UDP-ManNAc3NAcA biosynthesis, UDP-GlcNAc => UDP-ManNAc3NAcA (module M01035, partly present):
(1) UDP-N-acetyl-alpha-D-glucosamine => UDP-N-acetyl-2-amino-2-deoxy-D-glucuronate. UDP-N-acetyl-alpha-D-glucosamine + 2 NAD+ + H2O <=> UDP-N-acetyl-2-amino-2-deoxy-D-glucuronate + 2 NADH + 2 H+ (R00421, EC 1.1.1.136). Catalysed by UDP-N-acetyl-D-glucosamine dehydrogenase: MICA_315.
(2) UDP-N-acetyl-2-amino-2-deoxy-D-glucuronate => UDP-2-acetamido-2-deoxy-alpha-D-ribo-hex-3-uluronate. Reaction R10140. No gene is listed for this step.
(3) UDP-2-acetamido-2-deoxy-alpha-D-ribo-hex-3-uluronate => UDP-2-acetamido-3-amino-2,3-dideoxy-alpha-D-glucuronate. UDP-2-acetamido-2-deoxy-alpha-D-ribo-hex-3-uluronate + L-Glutamate <=> UDP-2-acetamido-3-amino-2,3-dideoxy-alpha-D-glucuronate + 2-Oxoglutarate (R10141, EC 2.6.1.98). Catalysed by UDP-2-acetamido-2-deoxy-ribo-hexuluronate aminotransferase: MICA_317.
(4) UDP-2-acetamido-3-amino-2,3-dideoxy-alpha-D-glucuronate => UDP-2,3-diacetamido-2,3-dideoxy-alpha-D-glucuronate. Acetyl-CoA + UDP-2-acetamido-3-amino-2,3-dideoxy-alpha-D-glucuronate <=> CoA + UDP-2,3-diacetamido-2,3-dideoxy-alpha-D-glucuronate (R10100, EC 2.3.1.201). Catalysed by UDP-2-acetamido-3-amino-2,3-dideoxy-glucuronate N-acetyltransferase: wlbB (MICA_316).
(5) UDP-2,3-diacetamido-2,3-dideoxy-alpha-D-glucuronate <=> UDP-2,3-diacetamido-2,3-dideoxy-alpha-D-mannuronate (R09600, EC 5.1.3.23). Catalysed by UDP-GlcNAc3NAcA epimerase: MICA_1024.

CMP-KDO biosynthesis, ribulose-5P => CMP-KDO (module M00063, partly present):
(1) D-Ribulose 5-phosphate => D-Arabinose 5-phosphate. D-Arabinose 5-phosphate <=> D-Ribulose 5-phosphate (R01530, EC 5.3.1.13). Catalysed by arabinose-5-phosphate isomerase: MICA_164.
(2) D-Arabinose 5-phosphate => 3-Deoxy-D-manno-octulosonate 8-phosphate. 3-Deoxy-D-manno-octulosonate 8-phosphate + Orthophosphate <=> Phosphoenolpyruvate + D-Arabinose 5-phosphate + H2O (R03254, EC 2.5.1.55). Catalysed by 2-dehydro-3-deoxyphosphooctonate aldolase (KDO 8-P synthase): kdsA (MICA_1309).
(3) 3-Deoxy-D-manno-octulosonate 8-phosphate => 3-Deoxy-D-manno-octulosonate. Reaction R03350. No gene is listed for this step.
(4) 3-Deoxy-D-manno-octulosonate => CMP-3-deoxy-D-manno-octulosonate. CTP + 3-Deoxy-D-manno-octulosonate <=> Diphosphate + CMP-3-deoxy-D-manno-octulosonate (R03351, EC 2.7.7.38). Catalysed by 3-deoxy-manno-octulosonate cytidylyltransferase (CMP-KDO synthetase): MICA_738.

ADP-LDmanHep biosynthesis, sedoheptulose-7P => ADP-LDmanHep (module M00064, partly present):
(1) Sedoheptulose 7-phosphate => D-glycero-beta-D-manno-Heptose 7-phosphate. Reaction R05645. No gene is listed for this step.
(2) D-glycero-beta-D-manno-Heptose 7-phosphate => D-glycero-beta-D-manno-Heptose 1,7-bisphosphate. ATP + D-glycero-beta-D-manno-Heptose 7-phosphate <=> ADP + D-glycero-beta-D-manno-Heptose 1,7-bisphosphate (R05646, EC 2.7.1.167). Catalysed by D-beta-D-heptose 7-phosphate kinase / D-beta-D-heptose 1-phosphate adenosyltransferase: hldE (MICA_2352).
(3) D-glycero-beta-D-manno-Heptose 1,7-bisphosphate => D-glycero-beta-D-manno-Heptose 1-phosphate. Reaction R05647. No gene is listed for this step.
(4) D-glycero-beta-D-manno-Heptose 1-phosphate => ADP-D-glycero-beta-D-manno-heptose. ATP + D-glycero-beta-D-manno-Heptose 1-phosphate <=> Diphosphate + ADP-D-glycero-beta-D-manno-heptose (R05644, EC 2.7.7.70). Catalysed by D-beta-D-heptose 7-phosphate kinase / D-beta-D-heptose 1-phosphate adenosyltransferase: hldE.
(5) ADP-D-glycero-beta-D-manno-heptose <=> ADP-L-glycero-beta-D-manno-heptose (R05176, EC 5.1.3.20). Catalysed by ADP-L-glycero-D-manno-heptose 6-epimerase: rfaD (MICA_934).

UDP-MurNAc biosynthesis, anhMurNAc => UDP-MurNAc (module M00996, partly present):
(1) 1,6-Anhydro-N-acetyl-beta-muramate => N-Acetylmuramic acid 6-phosphate. ATP + 1,6-Anhydro-N-acetyl-beta-muramate + H2O <=> ADP + N-Acetylmuramic acid 6-phosphate (R12755, EC 2.7.1.170). Catalysed by anhydro-N-acetylmuramic acid kinase: MICA_2064.
(2) N-Acetylmuramic acid 6-phosphate => N-Acetylmuramate. Reaction R11785. No gene is listed for this step.
(3) N-Acetylmuramate => N-Acetylmuramic acid alpha-1-phosphate. N-Acetylmuramate + ATP <=> N-Acetylmuramic acid alpha-1-phosphate + ADP (R11024, EC 2.7.1.221). Catalysed by N-acetylmuramate 1-kinase: MICA_1606.
(4) N-Acetylmuramic acid alpha-1-phosphate => UDP-N-acetylmuramate. N-Acetylmuramic acid alpha-1-phosphate + UTP <=> UDP-N-acetylmuramate + Diphosphate (R11025, EC 2.7.7.99). Catalysed by N-acetyl-alpha-D-muramate 1-phosphate uridylyltransferase: MICA_123.

UDP-Glc biosynthesis, Glc => UDP-Glc (module M00549, partly present):
(1) alpha-D-Glucose => alpha-D-Glucose 6-phosphate. ATP + alpha-D-Glucose <=> ADP + alpha-D-Glucose 6-phosphate (R01786, EC 2.7.1.2). Catalysed by glucokinase: MICA_2182, glk (MICA_603).
(2) alpha-D-Glucose 6-phosphate => D-Glucose 1-phosphate. Reaction R00959. No gene is listed for this step.
(3) D-Glucose 1-phosphate => UDP-glucose. UTP + D-Glucose 1-phosphate <=> Diphosphate + UDP-glucose (R00289, EC 2.7.7.9). Catalysed by UTP--glucose-1-phosphate uridylyltransferase: MICA_715.

Further reactions:
  dTDP-glucose => dTDP-4-oxo-6-deoxy-D-glucose. dTDP-glucose <=> dTDP-4-oxo-6-deoxy-D-glucose + H2O (R06513, EC 4.2.1.46). Catalysed by dTDP-glucose 4,6-dehydratase: MICA_990.
  alpha-D-Glucose 6-phosphate <=> D-Fructose 6-phosphate (R13199, EC 5.3.1.9). Catalysed by glucose-6-phosphate isomerase: MICA_2096.
  N-Acetyl-D-glucosamine => N-Acetyl-alpha-D-glucosamine 1-phosphate. N-Acetyl-D-glucosamine + ATP <=> N-Acetyl-alpha-D-glucosamine 1-phosphate + ADP (R08968, EC 2.7.1.162, 2.7.1.-). Catalysed by N-acetylmuramate 1-kinase: MICA_1606.
  D-Fructose => D-Fructose 6-phosphate. ATP + D-Fructose <=> ADP + D-Fructose 6-phosphate (R00760, EC 2.7.1.4). Catalysed by fructokinase: MICA_1966.

Modules complete in this genome:
  UDP-GlcNAc biosynthesis, prokaryotes, Fru-6P => UDP-GlcNAc (M00909)
  UDP-MurNAc biosynthesis, Fru-6P => UDP-MurNAc (M00995)
  GDP-L-Fuc biosynthesis, GDP-Man => GDP-L-Fuc (M01016)
  GDP-Man biosynthesis, Fru-6P => GDP-Man (M01000)
